Pathway: Metabolic pathways - Legionella hackeliae (part 1 of 6)
KEGG pathway lha01100
Organism: Legionella hackeliae (Prokaryotes > Bacteria > other Gammaproteobacteria > Legionella)
Genes are placed on KEGG's reference pathway by orthology. The organism may not use every step.
Class: Pathway map

Fatty acid biosynthesis, elongation (module M00083, complete in this genome):
1) Acetyl-[acyl-carrier protein] + Malonyl-[acyl-carrier protein] <=> Acetoacetyl-[acp]. Acetyl-[acyl-carrier protein] + Malonyl-[acyl-carrier protein] <=> Acetoacetyl-[acp] + CO2 + Acyl-carrier protein (R04355, EC 2.3.1.179, 2.3.1.41). Catalysed by 3-oxoacyl-[acyl-carrier-protein] synthase I: LHA_0376; 3-oxoacyl-[acyl-carrier-protein] synthase II: fabF (LHA_0217), fabF (LHA_0375), fabF (LHA_1778).
2) Acetoacetyl-[acp] <=> (3R)-3-Hydroxybutanoyl-[acyl-carrier protein]. (3R)-3-Hydroxybutanoyl-[acyl-carrier protein] + NADP+ <=> Acetoacetyl-[acp] + NADPH + H+ (R04533, EC 1.1.1.100). Catalysed by 3-oxoacyl-[acyl-carrier protein] reductase: fabG (LHA_1780).
3) (3R)-3-Hydroxybutanoyl-[acyl-carrier protein] <=> But-2-enoyl-[acyl-carrier protein]. (3R)-3-Hydroxybutanoyl-[acyl-carrier protein] <=> But-2-enoyl-[acyl-carrier protein] + H2O (R04428, EC 4.2.1.59). Catalysed by 3-hydroxyacyl-[acyl-carrier-protein] dehydratase: fabZ (LHA_0611).
4) But-2-enoyl-[acyl-carrier protein] <=> Butyryl-[acp]. Butyryl-[acp] + NAD+ <=> But-2-enoyl-[acyl-carrier protein] + NADH + H+ (R04429, EC 1.3.1.9). Catalysed by enoyl-[acyl-carrier protein] reductase I: fabI (LHA_0719), fabI (LHA_2548). Alternatively: Butyryl-[acp] + NADP+ <=> But-2-enoyl-[acyl-carrier protein] + NADPH + H+ (R04430, EC 1.3.1.10, 1.3.1.104). Catalysed by enoyl-[acyl-carrier protein] reductase I: fabI; enoyl-[acyl-carrier protein] reductase III: fabL (LHA_0370).
5) Butyryl-[acp] + Malonyl-[acyl-carrier protein] <=> 3-Oxohexanoyl-[acp]. Butyryl-[acp] + Malonyl-[acyl-carrier protein] <=> 3-Oxohexanoyl-[acp] + CO2 + Acyl-carrier protein (R04952, EC 2.3.1.179, 2.3.1.41). Catalysed by 3-oxoacyl-[acyl-carrier-protein] synthase I: LHA_0376; 3-oxoacyl-[acyl-carrier-protein] synthase II: fabF.
6) 3-Oxohexanoyl-[acp] <=> (3R)-3-Hydroxyhexanoyl-[acyl-carrier protein]. (3R)-3-Hydroxyhexanoyl-[acyl-carrier protein] + NADP+ <=> 3-Oxohexanoyl-[acp] + NADPH + H+ (R04953, EC 1.1.1.100). Catalysed by 3-oxoacyl-[acyl-carrier protein] reductase: fabG.
7) (3R)-3-Hydroxyhexanoyl-[acyl-carrier protein] <=> trans-Hex-2-enoyl-[acp]. (3R)-3-Hydroxyhexanoyl-[acyl-carrier protein] <=> trans-Hex-2-enoyl-[acp] + H2O (R04954, EC 4.2.1.59). Catalysed by 3-hydroxyacyl-[acyl-carrier-protein] dehydratase: fabZ.
8) trans-Hex-2-enoyl-[acp] <=> Hexanoyl-[acp]. Hexanoyl-[acp] + NAD+ <=> trans-Hex-2-enoyl-[acp] + NADH + H+ (R04955, EC 1.3.1.9). Catalysed by enoyl-[acyl-carrier protein] reductase I: fabI. Alternatively: Hexanoyl-[acp] + NADP+ <=> trans-Hex-2-enoyl-[acp] + NADPH + H+ (R04956, EC 1.3.1.10, 1.3.1.104). Catalysed by enoyl-[acyl-carrier protein] reductase I: fabI; enoyl-[acyl-carrier protein] reductase III: fabL.
9) Hexanoyl-[acp] + Malonyl-[acyl-carrier protein] <=> 3-Oxooctanoyl-[acp]. Hexanoyl-[acp] + Malonyl-[acyl-carrier protein] <=> 3-Oxooctanoyl-[acp] + CO2 + Acyl-carrier protein (R04957, EC 2.3.1.179, 2.3.1.41). Catalysed by 3-oxoacyl-[acyl-carrier-protein] synthase I: LHA_0376; 3-oxoacyl-[acyl-carrier-protein] synthase II: fabF.
10) 3-Oxooctanoyl-[acp] <=> (3R)-3-Hydroxyoctanoyl-[acyl-carrier protein]. (3R)-3-Hydroxyoctanoyl-[acyl-carrier protein] + NADP+ <=> 3-Oxooctanoyl-[acp] + NADPH + H+ (R04536, EC 1.1.1.100). Catalysed by 3-oxoacyl-[acyl-carrier protein] reductase: fabG.
11) (3R)-3-Hydroxyoctanoyl-[acyl-carrier protein] <=> trans-Oct-2-enoyl-[acp]. (3R)-3-Hydroxyoctanoyl-[acyl-carrier protein] <=> trans-Oct-2-enoyl-[acp] + H2O (R04537, EC 4.2.1.59). Catalysed by 3-hydroxyacyl-[acyl-carrier-protein] dehydratase: fabZ.
12) trans-Oct-2-enoyl-[acp] <=> Octanoyl-[acp]. Octanoyl-[acp] + NAD+ <=> trans-Oct-2-enoyl-[acp] + NADH + H+ (R04958, EC 1.3.1.9). Catalysed by enoyl-[acyl-carrier protein] reductase I: fabI. Alternatively: Octanoyl-[acp] + NADP+ <=> trans-Oct-2-enoyl-[acp] + NADPH + H+ (R04959, EC 1.3.1.10, 1.3.1.104). Catalysed by enoyl-[acyl-carrier protein] reductase I: fabI; enoyl-[acyl-carrier protein] reductase III: fabL.
13) Octanoyl-[acp] + Malonyl-[acyl-carrier protein] <=> 3-Oxodecanoyl-[acp]. Octanoyl-[acp] + Malonyl-[acyl-carrier protein] <=> 3-Oxodecanoyl-[acp] + CO2 + Acyl-carrier protein (R04960, EC 2.3.1.179, 2.3.1.41). Catalysed by 3-oxoacyl-[acyl-carrier-protein] synthase I: LHA_0376; 3-oxoacyl-[acyl-carrier-protein] synthase II: fabF.
14) 3-Oxodecanoyl-[acp] <=> (3R)-3-Hydroxydecanoyl-[acyl-carrier protein]. (3R)-3-Hydroxydecanoyl-[acyl-carrier protein] + NADP+ <=> 3-Oxodecanoyl-[acp] + NADPH (R04534, EC 1.1.1.100). Catalysed by 3-oxoacyl-[acyl-carrier protein] reductase: fabG.
15) (3R)-3-Hydroxydecanoyl-[acyl-carrier protein] <=> trans-Dec-2-enoyl-[acp]. (3R)-3-Hydroxydecanoyl-[acyl-carrier protein] <=> trans-Dec-2-enoyl-[acp] + H2O (R04535, EC 4.2.1.59). Catalysed by 3-hydroxyacyl-[acyl-carrier-protein] dehydratase: fabZ.
16) trans-Dec-2-enoyl-[acp] <=> Decanoyl-[acp]. Decanoyl-[acp] + NAD+ <=> trans-Dec-2-enoyl-[acp] + NADH + H+ (R04961, EC 1.3.1.9). Catalysed by enoyl-[acyl-carrier protein] reductase I: fabI. Alternatively: Decanoyl-[acp] + NADP+ <=> trans-Dec-2-enoyl-[acp] + NADPH + H+ (R04962, EC 1.3.1.10, 1.3.1.104). Catalysed by enoyl-[acyl-carrier protein] reductase I: fabI; enoyl-[acyl-carrier protein] reductase III: fabL.
17) Decanoyl-[acp] + Malonyl-[acyl-carrier protein] <=> 3-Oxododecanoyl-[acp]. Decanoyl-[acp] + Malonyl-[acyl-carrier protein] <=> 3-Oxododecanoyl-[acp] + CO2 + Acyl-carrier protein (R04963, EC 2.3.1.179, 2.3.1.41). Catalysed by 3-oxoacyl-[acyl-carrier-protein] synthase I: LHA_0376; 3-oxoacyl-[acyl-carrier-protein] synthase II: fabF.
18) 3-Oxododecanoyl-[acp] <=> (3R)-3-Hydroxydodecanoyl-[acyl-carrier protein]. (3R)-3-Hydroxydodecanoyl-[acyl-carrier protein] + NADP+ <=> 3-Oxododecanoyl-[acp] + NADPH + H+ (R04964, EC 1.1.1.100). Catalysed by 3-oxoacyl-[acyl-carrier protein] reductase: fabG.
19) (3R)-3-Hydroxydodecanoyl-[acyl-carrier protein] <=> trans-Dodec-2-enoyl-[acp]. (3R)-3-Hydroxydodecanoyl-[acyl-carrier protein] <=> trans-Dodec-2-enoyl-[acp] + H2O (R04965, EC 4.2.1.59). Catalysed by 3-hydroxyacyl-[acyl-carrier-protein] dehydratase: fabZ.
20) trans-Dodec-2-enoyl-[acp] <=> Dodecanoyl-[acyl-carrier protein]. Dodecanoyl-[acyl-carrier protein] + NAD+ <=> trans-Dodec-2-enoyl-[acp] + NADH + H+ (R04724, EC 1.3.1.9). Catalysed by enoyl-[acyl-carrier protein] reductase I: fabI. Alternatively: Dodecanoyl-[acyl-carrier protein] + NADP+ <=> trans-Dodec-2-enoyl-[acp] + NADPH + H+ (R04725, EC 1.3.1.10, 1.3.1.104). Catalysed by enoyl-[acyl-carrier protein] reductase I: fabI; enoyl-[acyl-carrier protein] reductase III: fabL.
21) Dodecanoyl-[acyl-carrier protein] + Malonyl-[acyl-carrier protein] <=> 3-Oxotetradecanoyl-[acp]. Dodecanoyl-[acyl-carrier protein] + Malonyl-[acyl-carrier protein] <=> 3-Oxotetradecanoyl-[acp] + CO2 + Acyl-carrier protein (R04726, EC 2.3.1.179, 2.3.1.41). Catalysed by 3-oxoacyl-[acyl-carrier-protein] synthase I: LHA_0376; 3-oxoacyl-[acyl-carrier-protein] synthase II: fabF.
22) 3-Oxotetradecanoyl-[acp] <=> (3R)-3-Hydroxytetradecanoyl-[acyl-carrier protein]. (3R)-3-Hydroxytetradecanoyl-[acyl-carrier protein] + NADP+ <=> 3-Oxotetradecanoyl-[acp] + NADPH + H+ (R04566, EC 1.1.1.100). Catalysed by 3-oxoacyl-[acyl-carrier protein] reductase: fabG.
23) (3R)-3-Hydroxytetradecanoyl-[acyl-carrier protein] <=> trans-Tetradec-2-enoyl-[acp]. (3R)-3-Hydroxytetradecanoyl-[acyl-carrier protein] <=> trans-Tetradec-2-enoyl-[acp] + H2O (R04568, EC 4.2.1.59). Catalysed by 3-hydroxyacyl-[acyl-carrier-protein] dehydratase: fabZ.
24) trans-Tetradec-2-enoyl-[acp] <=> Tetradecanoyl-[acp]. Tetradecanoyl-[acp] + NAD+ <=> trans-Tetradec-2-enoyl-[acp] + NADH + H+ (R04966, EC 1.3.1.9). Catalysed by enoyl-[acyl-carrier protein] reductase I: fabI. Alternatively: Tetradecanoyl-[acp] + NADP+ <=> trans-Tetradec-2-enoyl-[acp] + NADPH + H+ (R04967, EC 1.3.1.10, 1.3.1.104). Catalysed by enoyl-[acyl-carrier protein] reductase I: fabI; enoyl-[acyl-carrier protein] reductase III: fabL.
25) Tetradecanoyl-[acp] + Malonyl-[acyl-carrier protein] <=> 3-Oxohexadecanoyl-[acp]. Tetradecanoyl-[acp] + Malonyl-[acyl-carrier protein] <=> 3-Oxohexadecanoyl-[acp] + CO2 + Acyl-carrier protein (R04968, EC 2.3.1.179, 2.3.1.41). Catalysed by 3-oxoacyl-[acyl-carrier-protein] synthase I: LHA_0376; 3-oxoacyl-[acyl-carrier-protein] synthase II: fabF.
26) 3-Oxohexadecanoyl-[acp] <=> (3R)-3-Hydroxypalmitoyl-[acyl-carrier protein]. (3R)-3-Hydroxypalmitoyl-[acyl-carrier protein] + NADP+ <=> 3-Oxohexadecanoyl-[acp] + NADPH + H+ (R04543, EC 1.1.1.100). Catalysed by 3-oxoacyl-[acyl-carrier protein] reductase: fabG.
27) (3R)-3-Hydroxypalmitoyl-[acyl-carrier protein] <=> trans-Hexadec-2-enoyl-[acp]. (3R)-3-Hydroxypalmitoyl-[acyl-carrier protein] <=> trans-Hexadec-2-enoyl-[acp] + H2O (R04544, EC 4.2.1.59). Catalysed by 3-hydroxyacyl-[acyl-carrier-protein] dehydratase: fabZ.
28) trans-Hexadec-2-enoyl-[acp] <=> Hexadecanoyl-[acp]. Hexadecanoyl-[acp] + NAD+ <=> trans-Hexadec-2-enoyl-[acp] + NADH + H+ (R04969, EC 1.3.1.9). Catalysed by enoyl-[acyl-carrier protein] reductase I: fabI. Alternatively: Hexadecanoyl-[acp] + NADP+ <=> trans-Hexadec-2-enoyl-[acp] + NADPH + H+ (R04970, EC 1.3.1.10, 1.3.1.104). Catalysed by enoyl-[acyl-carrier protein] reductase I: fabI; enoyl-[acyl-carrier protein] reductase III: fabL.

beta-Oxidation (module M00087, complete in this genome):
1) Palmitoyl-CoA <=> trans-Hexadec-2-enoyl-CoA. Palmitoyl-CoA + FAD <=> trans-Hexadec-2-enoyl-CoA + FADH2 (R01279, EC 1.3.99.-). Catalysed by acyl-CoA dehydrogenase: fadE (LHA_0310), fadE (LHA_1430).
2) trans-Hexadec-2-enoyl-CoA <=> (S)-3-Hydroxyhexadecanoyl-CoA. (S)-3-Hydroxyhexadecanoyl-CoA <=> trans-Hexadec-2-enoyl-CoA + H2O (R04738, EC 4.2.1.17). Catalysed by 3-hydroxyacyl-CoA dehydrogenase / enoyl-CoA hydratase / 3-hydroxybutyryl-CoA epimerase: yfcX (LHA_1544).
3) (S)-3-Hydroxyhexadecanoyl-CoA <=> 3-Oxopalmitoyl-CoA. (S)-3-Hydroxyhexadecanoyl-CoA + NAD+ <=> 3-Oxopalmitoyl-CoA + NADH + H+ (R04737, EC 1.1.1.35). Catalysed by 3-hydroxyacyl-CoA dehydrogenase / enoyl-CoA hydratase / 3-hydroxybutyryl-CoA epimerase: yfcX; 3-hydroxyacyl-CoA dehydrogenase: fadB (LHA_1830).
4) 3-Oxopalmitoyl-CoA <=> Tetradecanoyl-CoA + Acetyl-CoA. Tetradecanoyl-CoA + Acetyl-CoA <=> CoA + 3-Oxopalmitoyl-CoA (R03991, EC 2.3.1.16). Catalysed by acetyl-CoA acyltransferase: fadA (LHA_1829).
5) Tetradecanoyl-CoA <=> trans-Tetradec-2-enoyl-CoA. Tetradecanoyl-CoA + FAD <=> trans-Tetradec-2-enoyl-CoA + FADH2 (R03990, EC 1.3.99.-). Catalysed by acyl-CoA dehydrogenase: fadE.
6) trans-Tetradec-2-enoyl-CoA <=> (S)-3-Hydroxytetradecanoyl-CoA. (S)-3-Hydroxytetradecanoyl-CoA <=> trans-Tetradec-2-enoyl-CoA + H2O (R04740, EC 4.2.1.17). Catalysed by 3-hydroxyacyl-CoA dehydrogenase / enoyl-CoA hydratase / 3-hydroxybutyryl-CoA epimerase: yfcX.
7) (S)-3-Hydroxytetradecanoyl-CoA <=> 3-Oxotetradecanoyl-CoA. (S)-3-Hydroxytetradecanoyl-CoA + NAD+ <=> 3-Oxotetradecanoyl-CoA + NADH (R04739, EC 1.1.1.35). Catalysed by 3-hydroxyacyl-CoA dehydrogenase / enoyl-CoA hydratase / 3-hydroxybutyryl-CoA epimerase: yfcX; 3-hydroxyacyl-CoA dehydrogenase: fadB.
8) 3-Oxotetradecanoyl-CoA <=> Lauroyl-CoA + Acetyl-CoA. Lauroyl-CoA + Acetyl-CoA <=> CoA + 3-Oxotetradecanoyl-CoA (R03858, EC 2.3.1.16). Catalysed by acetyl-CoA acyltransferase: fadA.
9) Lauroyl-CoA <=> 2-trans-Dodecenoyl-CoA. Lauroyl-CoA + FAD <=> 2-trans-Dodecenoyl-CoA + FADH2 (R03857, EC 1.3.99.-). Catalysed by acyl-CoA dehydrogenase: fadE.
10) 2-trans-Dodecenoyl-CoA <=> (S)-3-Hydroxydodecanoyl-CoA. (S)-3-Hydroxydodecanoyl-CoA <=> 2-trans-Dodecenoyl-CoA + H2O (R04170, EC 4.2.1.17). Catalysed by 3-hydroxyacyl-CoA dehydrogenase / enoyl-CoA hydratase / 3-hydroxybutyryl-CoA epimerase: yfcX.
11) (S)-3-Hydroxydodecanoyl-CoA <=> 3-Oxododecanoyl-CoA. (S)-3-Hydroxydodecanoyl-CoA + NAD+ <=> 3-Oxododecanoyl-CoA + NADH + H+ (R04741, EC 1.1.1.35). Catalysed by 3-hydroxyacyl-CoA dehydrogenase / enoyl-CoA hydratase / 3-hydroxybutyryl-CoA epimerase: yfcX; 3-hydroxyacyl-CoA dehydrogenase: fadB.
12) 3-Oxododecanoyl-CoA <=> Decanoyl-CoA + Acetyl-CoA. Decanoyl-CoA + Acetyl-CoA <=> CoA + 3-Oxododecanoyl-CoA (R04742, EC 2.3.1.16). Catalysed by acetyl-CoA acyltransferase: fadA.
13) Decanoyl-CoA <=> trans-Dec-2-enoyl-CoA. Decanoyl-CoA + FAD <=> trans-Dec-2-enoyl-CoA + FADH2 (R04754, EC 1.3.99.-). Catalysed by acyl-CoA dehydrogenase: fadE.
14) trans-Dec-2-enoyl-CoA <=> (S)-Hydroxydecanoyl-CoA. (S)-Hydroxydecanoyl-CoA <=> trans-Dec-2-enoyl-CoA + H2O (R04744, EC 4.2.1.17). Catalysed by 3-hydroxyacyl-CoA dehydrogenase / enoyl-CoA hydratase / 3-hydroxybutyryl-CoA epimerase: yfcX.
15) (S)-Hydroxydecanoyl-CoA <=> 3-Oxodecanoyl-CoA. (S)-Hydroxydecanoyl-CoA + NAD+ <=> 3-Oxodecanoyl-CoA + NADH + H+ (R04743, EC 1.1.1.35). Catalysed by 3-hydroxyacyl-CoA dehydrogenase: fadB.
16) 3-Oxodecanoyl-CoA <=> Octanoyl-CoA + Acetyl-CoA. Octanoyl-CoA + Acetyl-CoA <=> CoA + 3-Oxodecanoyl-CoA (R03778, EC 2.3.1.16). Catalysed by acetyl-CoA acyltransferase: fadA.
17) Octanoyl-CoA <=> trans-Oct-2-enoyl-CoA. Octanoyl-CoA + FAD <=> trans-Oct-2-enoyl-CoA + FADH2 (R03777, EC 1.3.99.-). Catalysed by acyl-CoA dehydrogenase: fadE.
18) trans-Oct-2-enoyl-CoA <=> (S)-3-Hydroxyoctanoyl-CoA. (S)-3-Hydroxyoctanoyl-CoA <=> trans-Oct-2-enoyl-CoA + H2O (R04746, EC 4.2.1.17). Catalysed by 3-hydroxyacyl-CoA dehydrogenase / enoyl-CoA hydratase / 3-hydroxybutyryl-CoA epimerase: yfcX.
19) (S)-3-Hydroxyoctanoyl-CoA <=> 3-Oxooctanoyl-CoA. (S)-3-Hydroxyoctanoyl-CoA + NAD+ <=> 3-Oxooctanoyl-CoA + NADH + H+ (R04745, EC 1.1.1.35). Catalysed by 3-hydroxyacyl-CoA dehydrogenase / enoyl-CoA hydratase / 3-hydroxybutyryl-CoA epimerase: yfcX; 3-hydroxyacyl-CoA dehydrogenase: fadB.
20) 3-Oxooctanoyl-CoA <=> Hexanoyl-CoA + Acetyl-CoA. Hexanoyl-CoA + Acetyl-CoA <=> CoA + 3-Oxooctanoyl-CoA (R04747, EC 2.3.1.16). Catalysed by acetyl-CoA acyltransferase: fadA.
21) Hexanoyl-CoA <=> trans-Hex-2-enoyl-CoA. Hexanoyl-CoA + FAD <=> trans-Hex-2-enoyl-CoA + FADH2 (R04751, EC 1.3.99.-). Catalysed by acyl-CoA dehydrogenase: fadE.
22) trans-Hex-2-enoyl-CoA <=> (S)-Hydroxyhexanoyl-CoA. (S)-Hydroxyhexanoyl-CoA <=> trans-Hex-2-enoyl-CoA + H2O (R04749, EC 4.2.1.17). Catalysed by 3-hydroxyacyl-CoA dehydrogenase / enoyl-CoA hydratase / 3-hydroxybutyryl-CoA epimerase: yfcX.
23) (S)-Hydroxyhexanoyl-CoA <=> 3-Oxohexanoyl-CoA. (S)-Hydroxyhexanoyl-CoA + NAD+ <=> 3-Oxohexanoyl-CoA + NADH + H+ (R04748, EC 1.1.1.35). Catalysed by 3-hydroxyacyl-CoA dehydrogenase / enoyl-CoA hydratase / 3-hydroxybutyryl-CoA epimerase: yfcX; 3-hydroxyacyl-CoA dehydrogenase: fadB.
24) 3-Oxohexanoyl-CoA <=> Butanoyl-CoA + Acetyl-CoA. Acetyl-CoA + Butanoyl-CoA <=> CoA + 3-Oxohexanoyl-CoA (R01177, EC 2.3.1.16, 2.3.1.9). Catalysed by acetyl-CoA C-acetyltransferase: phbA (LHA_0785), LHA_0914, LHA_1543; acetyl-CoA acyltransferase: fadA.
25) Butanoyl-CoA <=> Crotonoyl-CoA. Butanoyl-CoA + FAD <=> FADH2 + Crotonoyl-CoA (R01175, EC 1.3.99.-). Catalysed by acyl-CoA dehydrogenase: fadE.
26) Crotonoyl-CoA <=> (S)-3-Hydroxybutanoyl-CoA. (S)-3-Hydroxybutanoyl-CoA <=> Crotonoyl-CoA + H2O (R03026, EC 4.2.1.150, 4.2.1.17). Catalysed by short-chain-enoyl-CoA hydratase: crt (LHA_1306); 3-hydroxyacyl-CoA dehydrogenase / enoyl-CoA hydratase / 3-hydroxybutyryl-CoA epimerase: yfcX.
27) (S)-3-Hydroxybutanoyl-CoA <=> Acetoacetyl-CoA. (S)-3-Hydroxybutanoyl-CoA + NAD+ <=> Acetoacetyl-CoA + NADH + H+ (R01975, EC 1.1.1.35). Catalysed by 3-hydroxyacyl-CoA dehydrogenase / enoyl-CoA hydratase / 3-hydroxybutyryl-CoA epimerase: yfcX; 3-hydroxyacyl-CoA dehydrogenase: fadB.
28) Acetoacetyl-CoA <=> Acetyl-CoA. 2 Acetyl-CoA <=> CoA + Acetoacetyl-CoA (R00238, EC 2.3.1.16, 2.3.1.9). Catalysed by acetyl-CoA C-acetyltransferase: phbA, LHA_0914, LHA_1543; acetyl-CoA acyltransferase: fadA.

Citrate cycle (TCA cycle, Krebs cycle) (module M00009, complete in this genome):
1) Acetyl-CoA + Oxaloacetate <=> Citrate. Citrate + CoA <=> Acetyl-CoA + H2O + Oxaloacetate (R00351, EC 2.3.3.1, 2.3.3.5). Catalysed by citrate synthase: gltA (LHA_1884); 2-methylcitrate synthase: prpC (LHA_1615).
2) Citrate <=> Isocitrate. Citrate <=> cis-Aconitate + H2O (R01325, EC 4.2.1.3). Catalysed by aconitate hydratase: acn (LHA_1462). Then: Isocitrate <=> cis-Aconitate + H2O (R01900, EC 4.2.1.3). Catalysed by aconitate hydratase: acn. Alternatively: Citrate <=> Isocitrate (R01324, EC 4.2.1.3). Catalysed by aconitate hydratase: acn.
3) Isocitrate <=> 2-Oxoglutarate. Isocitrate + NADP+ <=> Oxalosuccinate + NADPH + H+ (R01899, EC 1.1.1.42). Catalysed by isocitrate dehydrogenase: icd (LHA_1241). Then: Oxalosuccinate <=> 2-Oxoglutarate + CO2 (R00268, EC 1.1.1.42). Catalysed by isocitrate dehydrogenase: icd. Alternatively: Isocitrate + NADP+ <=> 2-Oxoglutarate + CO2 + NADPH + H+ (R00267, EC 1.1.1.42). Catalysed by isocitrate dehydrogenase: icd.
4) 2-Oxoglutarate + Enzyme N6-(lipoyl)lysine => [Dihydrolipoyllysine-residue succinyltransferase] S-succinyldihydrolipoyllysine. 2-Oxoglutarate + Thiamin diphosphate <=> 3-Carboxy-1-hydroxypropyl-ThPP + CO2 (R00621, EC 1.2.4.2). Catalysed by 2-oxoglutarate dehydrogenase E1 component: odhA (LHA_2940). Then: 3-Carboxy-1-hydroxypropyl-ThPP + Enzyme N6-(lipoyl)lysine <=> [Dihydrolipoyllysine-residue succinyltransferase] S-succinyldihydrolipoyllysine + Thiamin diphosphate (R03316, EC 1.2.4.2). Catalysed by 2-oxoglutarate dehydrogenase E1 component: odhA. Alternatively: 2-Oxoglutarate + Enzyme N6-(lipoyl)lysine <=> [Dihydrolipoyllysine-residue succinyltransferase] S-succinyldihydrolipoyllysine + CO2 (R01700, EC 1.2.4.2). Catalysed by 2-oxoglutarate dehydrogenase E1 component: odhA.
5) [Dihydrolipoyllysine-residue succinyltransferase] S-succinyldihydrolipoyllysine => Succinyl-CoA + Enzyme N6-(dihydrolipoyl)lysine. Succinyl-CoA + Enzyme N6-(dihydrolipoyl)lysine <=> CoA + [Dihydrolipoyllysine-residue succinyltransferase] S-succinyldihydrolipoyllysine (R02570, EC 2.3.1.61). Catalysed by 2-oxoglutarate dehydrogenase E2 component (dihydrolipoamide succinyltransferase): sucB (LHA_2939).
6) Enzyme N6-(dihydrolipoyl)lysine <=> Enzyme N6-(lipoyl)lysine. Enzyme N6-(dihydrolipoyl)lysine + NAD+ <=> Enzyme N6-(lipoyl)lysine + NADH + H+ (R07618, EC 1.8.1.4). Catalysed by dihydrolipoyl dehydrogenase: lpdA (LHA_1895).
* Alternative to steps 4-5: 2-Oxoglutarate <=> Succinyl-CoA. 2 Reduced ferredoxin + Succinyl-CoA + CO2 + 2 H+ <=> 2 Oxidized ferredoxin + 2-Oxoglutarate + CoA (R01197, EC 1.2.7.11, 1.2.7.3). Catalysed by 2-oxoglutarate/2-oxoacid ferredoxin oxidoreductase subunit alpha: korA (LHA_2143); 2-oxoglutarate/2-oxoacid ferredoxin oxidoreductase subunit beta: korB (LHA_2142).
7) Succinyl-CoA <=> Succinate. ATP + Succinate + CoA <=> ADP + Orthophosphate + Succinyl-CoA (R00405, EC 6.2.1.5). Catalysed by succinyl-CoA synthetase alpha subunit: sucD (LHA_2937); succinyl-CoA synthetase beta subunit: sucC (LHA_2938).
8) Succinate <=> Fumarate. Quinone + Succinate <=> Hydroquinone + Fumarate (R02164, EC 1.3.5.1). Catalysed by succinate dehydrogenase flavoprotein subunit: sdhA (LHA_2942); succinate dehydrogenase iron-sulfur subunit: sdhB (LHA_2941); succinate dehydrogenase cytochrome b subunit: sdhC (LHA_2944); succinate dehydrogenase membrane anchor subunit: sdhD (LHA_2943).
9) Fumarate <=> (S)-Malate. (S)-Malate <=> Fumarate + H2O (R01082, EC 4.2.1.2). Catalysed by fumarate hydratase, class I: fumB (LHA_2524); fumarate hydratase, class II: fumC (LHA_3210).
10) (S)-Malate <=> Oxaloacetate. (S)-Malate + NAD+ <=> Oxaloacetate + NADH + H+ (R00342, EC 1.1.1.37). Catalysed by malate dehydrogenase: mdh (LHA_0553).

Histidine biosynthesis, PRPP => histidine (module M00026, complete in this genome):
1) 5-Phospho-alpha-D-ribose 1-diphosphate <=> 1-(5-Phospho-D-ribosyl)-ATP. 1-(5-Phospho-D-ribosyl)-ATP + Diphosphate <=> ATP + 5-Phospho-alpha-D-ribose 1-diphosphate (R01071, EC 2.4.2.17). Catalysed by ATP phosphoribosyltransferase: hisG (LHA_1408).
2) 1-(5-Phospho-D-ribosyl)-ATP <=> Phosphoribosyl-AMP. 1-(5-Phospho-D-ribosyl)-ATP + H2O <=> Phosphoribosyl-AMP + Diphosphate (R04035, EC 3.6.1.31). Catalysed by phosphoribosyl-AMP cyclohydrolase / phosphoribosyl-ATP pyrophosphohydrolase: hisI (LHA_1401).
3) Phosphoribosyl-AMP <=> 5-(5-Phospho-D-ribosylaminoformimino)-1-(5-phosphoribosyl)-imidazole-4-carboxamide. Phosphoribosyl-AMP + H2O <=> 5-(5-Phospho-D-ribosylaminoformimino)-1-(5-phosphoribosyl)-imidazole-4-carboxamide (R04037, EC 3.5.4.19). Catalysed by phosphoribosyl-AMP cyclohydrolase / phosphoribosyl-ATP pyrophosphohydrolase: hisI.
4) 5-(5-Phospho-D-ribosylaminoformimino)-1-(5-phosphoribosyl)-imidazole-4-carboxamide <=> N-(5'-Phospho-D-1'-ribulosylformimino)-5-amino-1-(5''-phospho-D-ribosyl)-4-imidazolecarboxamide (R04640, EC 5.3.1.16). Catalysed by phosphoribosylformimino-5-aminoimidazole carboxamide ribotide isomerase: hisA (LHA_1403).
5) N-(5'-Phospho-D-1'-ribulosylformimino)-5-amino-1-(5''-phospho-D-ribosyl)-4-imidazolecarboxamide <=> D-erythro-1-(Imidazol-4-yl)glycerol 3-phosphate. N-(5'-Phospho-D-1'-ribulosylformimino)-5-amino-1-(5''-phospho-D-ribosyl)-4-imidazolecarboxamide + L-Glutamine <=> D-erythro-1-(Imidazol-4-yl)glycerol 3-phosphate + 1-(5'-Phosphoribosyl)-5-amino-4-imidazolecarboxamide + L-Glutamate (R04558, EC 4.3.2.10). Catalysed by imidazole glycerol-phosphate synthase subunit HisF: hisF (LHA_1173), hisF (LHA_1402); imidazole glycerol-phosphate synthase subunit HisH: hisH (LHA_1172), hisH (LHA_1404).
6) D-erythro-1-(Imidazol-4-yl)glycerol 3-phosphate <=> 3-(Imidazol-4-yl)-2-oxopropyl phosphate. D-erythro-1-(Imidazol-4-yl)glycerol 3-phosphate <=> 3-(Imidazol-4-yl)-2-oxopropyl phosphate + H2O (R03457, EC 4.2.1.19). Catalysed by imidazoleglycerol-phosphate dehydratase / histidinol-phosphatase: hisB (LHA_1405).
7) 3-(Imidazol-4-yl)-2-oxopropyl phosphate <=> L-Histidinol phosphate. L-Histidinol phosphate + 2-Oxoglutarate <=> 3-(Imidazol-4-yl)-2-oxopropyl phosphate + L-Glutamate (R03243, EC 2.6.1.9). Catalysed by histidinol-phosphate aminotransferase: hisC (LHA_1016), hisC (LHA_1406).
8) L-Histidinol phosphate <=> L-Histidinol. L-Histidinol phosphate + H2O <=> L-Histidinol + Orthophosphate (R03013, EC 3.1.3.15). Catalysed by imidazoleglycerol-phosphate dehydratase / histidinol-phosphatase: hisB.
9) L-Histidinol <=> L-Histidinal. L-Histidinol + NAD+ <=> L-Histidinal + NADH + H+ (R03012, EC 1.1.1.23). Catalysed by histidinol dehydrogenase: hisD (LHA_1407).
10) L-Histidinal <=> L-Histidine. L-Histidinal + H2O + NAD+ <=> L-Histidine + NADH + H+ (R01163, EC 1.1.1.23). Catalysed by histidinol dehydrogenase: hisD.

Glycolysis (Embden-Meyerhof pathway), glucose => pyruvate (module M00001, complete in this genome):
1) alpha-D-Glucose <=> alpha-D-Glucose 6-phosphate. ATP + alpha-D-Glucose <=> ADP + alpha-D-Glucose 6-phosphate (R01786, EC 2.7.1.2). Catalysed by glucokinase: glk (LHA_1517).
2) alpha-D-Glucose 6-phosphate <=> D-Fructose 6-phosphate (R13199, EC 5.3.1.9). Catalysed by glucose-6-phosphate isomerase: pgi (LHA_1206).
3) D-Fructose 6-phosphate <=> D-Fructose 1,6-bisphosphate. ATP + D-Fructose 6-phosphate <=> ADP + D-Fructose 1,6-bisphosphate (R00756, EC 2.7.1.11). Catalysed by ATP-dependent phosphofructokinase / diphosphate-dependent phosphofructokinase: LHA_0942.
4) D-Fructose 1,6-bisphosphate <=> Glycerone phosphate + D-Glyceraldehyde 3-phosphate (R01068, EC 4.1.2.13). Catalysed by fructose-bisphosphate aldolase, class I: FBA (LHA_0577).
5) Glycerone phosphate <=> D-Glyceraldehyde 3-phosphate. D-Glyceraldehyde 3-phosphate <=> Glycerone phosphate (R01015, EC 5.3.1.1). Catalysed by triosephosphate isomerase (TIM): tpi (LHA_2996).
6) D-Glyceraldehyde 3-phosphate <=> 3-Phospho-D-glyceroyl phosphate. D-Glyceraldehyde 3-phosphate + Orthophosphate + NAD+ <=> 3-Phospho-D-glyceroyl phosphate + NADH + H+ (R01061, EC 1.2.1.12). Catalysed by glyceraldehyde 3-phosphate dehydrogenase (phosphorylating): epd (LHA_0270).
7) 3-Phospho-D-glyceroyl phosphate <=> 3-Phospho-D-glycerate. ATP + 3-Phospho-D-glycerate <=> ADP + 3-Phospho-D-glyceroyl phosphate (R01512, EC 2.7.2.3). Catalysed by phosphoglycerate kinase: pgk (LHA_0271).
8) 3-Phospho-D-glycerate <=> 2-Phospho-D-glycerate. 2-Phospho-D-glycerate <=> 3-Phospho-D-glycerate (R01518, EC 5.4.2.12). Catalysed by 2,3-bisphosphoglycerate-independent phosphoglycerate mutase: gpmI (LHA_0603).
9) 2-Phospho-D-glycerate <=> Phosphoenolpyruvate. 2-Phospho-D-glycerate <=> Phosphoenolpyruvate + H2O (R00658, EC 4.2.1.11). Catalysed by enolase 1/2/3: eno (LHA_2685).
10) Phosphoenolpyruvate <=> Pyruvate. ATP + Pyruvate <=> ADP + Phosphoenolpyruvate (R00200, EC 2.7.1.40). Catalysed by pyruvate kinase: pykA (LHA_0272).

Lysine biosynthesis, succinyl-DAP pathway, aspartate => lysine (module M00016, complete in this genome):
1) L-Aspartate <=> 4-Phospho-L-aspartate. ATP + L-Aspartate <=> ADP + 4-Phospho-L-aspartate (R00480, EC 2.7.2.4). Catalysed by aspartate kinase: lysC (LHA_2273); bifunctional diaminopimelate decarboxylase / aspartate kinase: LHA_2285.
2) 4-Phospho-L-aspartate <=> L-Aspartate 4-semialdehyde. L-Aspartate 4-semialdehyde + Orthophosphate + NADP+ <=> 4-Phospho-L-aspartate + NADPH + H+ (R02291, EC 1.2.1.11). Catalysed by aspartate-semialdehyde dehydrogenase: asd (LHA_0724).
3) L-Aspartate 4-semialdehyde <=> (2S,4S)-4-Hydroxy-2,3,4,5-tetrahydrodipicolinate. L-Aspartate 4-semialdehyde + Pyruvate <=> (2S,4S)-4-Hydroxy-2,3,4,5-tetrahydrodipicolinate + H2O (R10147, EC 4.3.3.7). Catalysed by 4-hydroxy-tetrahydrodipicolinate synthase: dapA (LHA_0926).
4) (2S,4S)-4-Hydroxy-2,3,4,5-tetrahydrodipicolinate <=> 2,3,4,5-Tetrahydrodipicolinate. 2,3,4,5-Tetrahydrodipicolinate + NAD+ + H2O <=> (2S,4S)-4-Hydroxy-2,3,4,5-tetrahydrodipicolinate + NADH + H+ (R04198, EC 1.17.1.8). Catalysed by 4-hydroxy-tetrahydrodipicolinate reductase: dapB (LHA_0276). Alternatively: 2,3,4,5-Tetrahydrodipicolinate + NADP+ + H2O <=> (2S,4S)-4-Hydroxy-2,3,4,5-tetrahydrodipicolinate + NADPH + H+ (R04199, EC 1.17.1.8). Catalysed by 4-hydroxy-tetrahydrodipicolinate reductase: dapB.
5) 2,3,4,5-Tetrahydrodipicolinate <=> N-Succinyl-2-L-amino-6-oxoheptanedioate. Succinyl-CoA + 2,3,4,5-Tetrahydrodipicolinate + H2O <=> CoA + N-Succinyl-2-L-amino-6-oxoheptanedioate (R04365, EC 2.3.1.117). Catalysed by 2,3,4,5-tetrahydropyridine-2,6-dicarboxylate N-succinyltransferase: dapD (LHA_2066).
6) N-Succinyl-2-L-amino-6-oxoheptanedioate <=> N-Succinyl-LL-2,6-diaminoheptanedioate. N-Succinyl-LL-2,6-diaminoheptanedioate + 2-Oxoglutarate <=> N-Succinyl-2-L-amino-6-oxoheptanedioate + L-Glutamate (R04475, EC 2.6.1.17). Catalysed by acetylornithine/N-succinyldiaminopimelate aminotransferase: argD (LHA_3137).
7) N-Succinyl-LL-2,6-diaminoheptanedioate <=> LL-2,6-Diaminoheptanedioate. N-Succinyl-LL-2,6-diaminoheptanedioate + H2O <=> Succinate + LL-2,6-Diaminoheptanedioate (R02734, EC 3.5.1.18). Catalysed by succinyl-diaminopimelate desuccinylase: dapE (LHA_2067).
8) LL-2,6-Diaminoheptanedioate <=> meso-2,6-Diaminoheptanedioate (R02735, EC 5.1.1.7). Catalysed by diaminopimelate epimerase: dapF (LHA_0390).
9) meso-2,6-Diaminoheptanedioate <=> L-Lysine. meso-2,6-Diaminoheptanedioate <=> L-Lysine + CO2 (R00451, EC 4.1.1.20). Catalysed by bifunctional diaminopimelate decarboxylase / aspartate kinase: LHA_2285.

Heme biosynthesis, plants and bacteria, glutamate => heme (module M00121, complete in this genome):
1) L-Glutamate <=> L-Glutamyl-tRNA(Glu). tRNA(Glu) + L-Glutamate + ATP <=> L-Glutamyl-tRNA(Glu) + Diphosphate + AMP (R05578, EC 6.1.1.17). Catalysed by glutamyl-tRNA synthetase: gltX (LHA_0945).
2) L-Glutamyl-tRNA(Glu) <=> (S)-4-Amino-5-oxopentanoate. L-Glutamyl-tRNA(Glu) + NADPH + H+ <=> (S)-4-Amino-5-oxopentanoate + tRNA(Glu) + NADP+ (R04109, EC 1.2.1.70). Catalysed by glutamyl-tRNA reductase: hemA (LHA_0821).
3) (S)-4-Amino-5-oxopentanoate <=> 5-Aminolevulinate. 5-Aminolevulinate <=> (S)-4-Amino-5-oxopentanoate (R02272, EC 5.4.3.8). Catalysed by glutamate-1-semialdehyde 2,1-aminomutase: hemL (LHA_1601).
4) 5-Aminolevulinate <=> Porphobilinogen. 2 5-Aminolevulinate <=> Porphobilinogen + 2 H2O (R00036, EC 4.2.1.24). Catalysed by porphobilinogen synthase: hemB (LHA_2282).
5) Porphobilinogen <=> Hydroxymethylbilane. 4 Porphobilinogen + H2O <=> Hydroxymethylbilane + 4 Ammonia (R00084, EC 2.5.1.61). Catalysed by hydroxymethylbilane synthase: hemC (LHA_2770).
6) Hydroxymethylbilane <=> Uroporphyrinogen III. Hydroxymethylbilane <=> Uroporphyrinogen III + H2O (R03165, EC 4.2.1.75). Catalysed by uroporphyrinogen-III synthase: hemD (LHA_2771).
7) Uroporphyrinogen III <=> Coproporphyrinogen III. Uroporphyrinogen III <=> Coproporphyrinogen III + 4 CO2 (R03197, EC 4.1.1.37). Catalysed by uroporphyrinogen decarboxylase: hemE (LHA_0667).
8) Coproporphyrinogen III <=> Protoporphyrinogen IX. Coproporphyrinogen III + Oxygen <=> Protoporphyrinogen IX + 2 CO2 + 2 H2O (R03220, EC 1.3.3.3). Catalysed by coproporphyrinogen III oxidase: hemF (LHA_2039).
9) Protoporphyrinogen IX <=> Protoporphyrin. Protoporphyrinogen IX + 3 Acceptor <=> Protoporphyrin + 3 Reduced acceptor (R12605, EC 1.3.99.-). Catalysed by protoporphyrinogen IX oxidase: LHA_1599.
10) Protoporphyrin <=> Heme. Protoporphyrin + Fe2+ <=> Heme + 2 H+ (R00310, EC 4.98.1.1). Catalysed by protoporphyrin/coproporphyrin ferrochelatase: hemH (LHA_2420).

Pimeloyl-ACP biosynthesis, BioC-BioH pathway, malonyl-ACP => pimeloyl-ACP (module M00572, complete in this genome):
1) Malonyl-[acyl-carrier protein] <=> Malonyl-[acp] methyl ester. S-Adenosyl-L-methionine + Malonyl-[acyl-carrier protein] <=> S-Adenosyl-L-homocysteine + Malonyl-[acp] methyl ester (R09543, EC 2.1.1.197). Catalysed by malonyl-CoA O-methyltransferase: bioC (LHA_0828).
2) Malonyl-[acp] methyl ester <=> 3-Ketoglutaryl-[acp] methyl ester. Malonyl-[acp] methyl ester + Malonyl-[acyl-carrier protein] <=> 3-Ketoglutaryl-[acp] methyl ester + CO2 + Acyl-carrier protein (R10115, EC 2.3.1.179, 2.3.1.41). Catalysed by 3-oxoacyl-[acyl-carrier-protein] synthase I: LHA_0376; 3-oxoacyl-[acyl-carrier-protein] synthase II: fabF.
3) 3-Ketoglutaryl-[acp] methyl ester <=> 3-Hydroxyglutaryl-[acp] methyl ester. 3-Ketoglutaryl-[acp] methyl ester + NADPH + H+ <=> 3-Hydroxyglutaryl-[acp] methyl ester + NADP+ (R10116, EC 1.1.1.100). Catalysed by 3-oxoacyl-[acyl-carrier protein] reductase: fabG.
4) 3-Hydroxyglutaryl-[acp] methyl ester <=> Enoylglutaryl-[acp] methyl ester. 3-Hydroxyglutaryl-[acp] methyl ester <=> Enoylglutaryl-[acp] methyl ester + H2O (R10117, EC 4.2.1.59). Catalysed by 3-hydroxyacyl-[acyl-carrier-protein] dehydratase: fabZ.
5) Enoylglutaryl-[acp] methyl ester <=> Glutaryl-[acp] methyl ester. Enoylglutaryl-[acp] methyl ester + NADPH + H+ <=> Glutaryl-[acp] methyl ester + NADP+ (R10118, EC 1.3.1.10). Catalysed by enoyl-[acyl-carrier protein] reductase I: fabI.
6) Glutaryl-[acp] methyl ester <=> 3-Ketopimeloyl-[acp] methyl ester. Glutaryl-[acp] methyl ester + Malonyl-[acyl-carrier protein] <=> 3-Ketopimeloyl-[acp] methyl ester + CO2 + Acyl-carrier protein (R10119, EC 2.3.1.179, 2.3.1.41). Catalysed by 3-oxoacyl-[acyl-carrier-protein] synthase I: LHA_0376; 3-oxoacyl-[acyl-carrier-protein] synthase II: fabF.
